One subsystem of Generated from BioCyc Pathway/Genome Database (bernardnguyen/RetSynth), a genome-scale metabolic model of an organism or community that the file does not name: 3 reactions and 3 genes.

1. ATP:D-glycero-alpha-D-manno-heptose 7-phosphate 1-phosphotransferase, EC 2.7.1.168
   D-glycero-D-manno-heptose 7-phosphate + ATP -> D-glycero-alpha-D-manno-heptose 1,7-bisphosphate + ADP + H+  (CCO-CYTOSOL)
   Genes: G-11951

2. D-glycero-alpha-D-manno-heptose 1,7-bisphosphate 7-phosphatase, EC 3.1.3.83
   D-glycero-alpha-D-manno-heptose 1,7-bisphosphate + H2O -> D-glycero-alpha-D-manno-heptose 1-phosphate + phosphate  (CCO-CYTOSOL)
   Genes: G-11950

3. D-glycero-alpha-D-manno-heptose 1-phosphate guanylyltransferase, EC 2.7.7.71
   H+ + D-glycero-alpha-D-manno-heptose 1-phosphate + GTP -> GDP-D-glycero-alpha-D-manno-heptose + diphosphate  (CCO-CYTOSOL)
   Genes: G-11952

Genes: G-11952, G-11950, G-11951

Subsystem: GDP-D-glycero-alpha-D-manno-heptose biosynthesis